Pathway: Metabolic pathways - Monoraphidium neglectum (part 5 of 7)
KEGG pathway mng01100
Organism: Monoraphidium neglectum (Eukaryotes > Plants > Green algae > Chlorophyceae)
The steps and any description are KEGG's general ones. This genome's genes are matched to them by orthology.

[Further reactions]
  D-Galacturonate <=> L-Galactonate. L-Galactonate + NADP+ <=> D-Galacturonate + NADPH + H+ (R07676, EC 1.1.1.-). Catalysed by D-galacturonate reductase: MNEG_10200.
  D-Galacturonate <=> L-Galactonate. L-Galactonate + NAD+ <=> D-Galacturonate + NADH + H+ (R10565, EC 1.1.1.-). Catalysed by D-galacturonate reductase: MNEG_10200.
  [Lipoyl-carrier protein E2]-N6-octanoyl-L-lysine <=> Enzyme N6-(dihydrolipoyl)lysine. [Lipoyl-carrier protein E2]-N6-octanoyl-L-lysine + [Fe-S] cluster scaffold protein carrying a [4Fe-4S]2+ cluster + 2 S-Adenosyl-L-methionine + 2 Reduced [2Fe-2S] ferredoxin + 8 H+ <=> Enzyme N6-(dihydrolipoyl)lysine + [Fe-S] cluster scaffold protein + 2 Hydrogen sulfide + 4 Fe2+ + 2 L-Methionine + 2 5'-Deoxyadenosine + 2 Oxidized [2Fe-2S] ferredoxin (R12423, EC 2.8.1.8). Catalysed by lipoyl synthase: MNEG_8626.
  2,5-Dioxopentanoate <=> 2-Oxoglutarate. 2,5-Dioxopentanoate + NADP+ + H2O <=> 2-Oxoglutarate + NADPH + H+ (R00264, EC 1.2.1.3). Catalysed by aldehyde dehydrogenase (NAD+): MNEG_0459, MNEG_0954, MNEG_0955, MNEG_2203.
  5-(2-Hydroxyethyl)-4-methylthiazole <=> 4-Methyl-5-(2-phosphooxyethyl)thiazole. ATP + 5-(2-Hydroxyethyl)-4-methylthiazole <=> ADP + 4-Methyl-5-(2-phosphooxyethyl)thiazole (R04448, EC 2.7.1.50). Catalysed by hydroxyethylthiazole kinase: MNEG_12442, MNEG_6846.
  C22963 <=> C22964. C22963 + H2O <=> C22964 + Unsaturated fatty acid (R13394, EC 3.1.1.-). Catalysed by post-GPI attachment to proteins factor 3: MNEG_8435.
  Lycopene <=> 3,4-Dehydrolycopene. Lycopene + Reduced acceptor + Oxygen <=> 3,4-Dehydrolycopene + Acceptor + H2O (R07518, EC 1.3.99.30). Catalysed by phytoene desaturase (3,4-didehydrolycopene-forming): MNEG_6064.
  L-Glutamate <=> 4-Aminobutanoate. L-Glutamate <=> 4-Aminobutanoate + CO2 (R00261, EC 4.1.1.15). Catalysed by glutamate decarboxylase: MNEG_0626, MNEG_6200.
  S-Adenosyl-L-methionine <=> 1-Aminocyclopropane-1-carboxylate. S-Adenosyl-L-methionine <=> 1-Aminocyclopropane-1-carboxylate + 5'-Methylthioadenosine (R00179, EC 4.4.1.14). Catalysed by 1-aminocyclopropane-1-carboxylate synthase: MNEG_8138.
  L-Arogenate <=> L-Tyrosine. L-Arogenate + NADP+ <=> L-Tyrosine + CO2 + NADPH + H+ (R00733, EC 1.3.1.78). Catalysed by arogenate dehydrogenase (NADP+), plant: MNEG_1533.
  alpha-D-Glucose 6-phosphate <=> D-Glucose 1-phosphate. D-Glucose 1-phosphate <=> alpha-D-Glucose 6-phosphate (R00959, EC 5.4.2.2). Catalysed by phosphoglucomutase: MNEG_3276; phosphoglucomutase / phosphopentomutase: MNEG_2259.
  Choline phosphate <=> CDP-choline. CTP + Choline phosphate <=> Diphosphate + CDP-choline (R01890, EC 2.7.7.15). Catalysed by choline-phosphate cytidylyltransferase: MNEG_8795.
  Phosphatidyl-N-methylethanolamine <=> Phosphatidyl-N-dimethylethanolamine. S-Adenosyl-L-methionine + Phosphatidyl-N-methylethanolamine <=> S-Adenosyl-L-homocysteine + Phosphatidyl-N-dimethylethanolamine (R03424, EC 2.1.1.71). Catalysed by phosphatidyl-N-methylethanolamine N-methyltransferase: MNEG_4975.
  Phosphatidyl-N-dimethylethanolamine <=> Phosphatidylcholine. S-Adenosyl-L-methionine + Phosphatidyl-N-dimethylethanolamine <=> S-Adenosyl-L-homocysteine + Phosphatidylcholine (R01320, EC 2.1.1.71). Catalysed by phosphatidyl-N-methylethanolamine N-methyltransferase: MNEG_4975.
  L-Arogenate <=> L-Phenylalanine. L-Arogenate <=> L-Phenylalanine + H2O + CO2 (R00691, EC 4.2.1.51, 4.2.1.91). Catalysed by arogenate/prephenate dehydratase: MNEG_6763.
  L-Glutamate 5-semialdehyde <=> L-Glutamate. L-Glutamate 5-semialdehyde + NADP+ + H2O <=> L-Glutamate + NADPH + H+ (R13148, EC 1.2.1.88). Catalysed by 1-pyrroline-5-carboxylate dehydrogenase: MNEG_10098.
  UDP-glucuronate <=> UDP-D-xylose. UDP-glucuronate <=> UDP-D-xylose + CO2 (R01384, EC 4.1.1.35). Catalysed by UDP-glucuronate decarboxylase: MNEG_5949.
  myo-Inositol <=> D-Glucuronate. myo-Inositol + Oxygen <=> D-Glucuronate + H2O (R01184, EC 1.13.99.1). Catalysed by inositol oxygenase: MNEG_6506.
  N-Acetyl-D-glucosamine <=> N-Acetyl-D-glucosamine 6-phosphate. ATP + N-Acetyl-D-glucosamine <=> ADP + N-Acetyl-D-glucosamine 6-phosphate (R01201, EC 2.7.1.59). Catalysed by N-acetylglucosamine kinase: MNEG_4131.
  L-Ornithine <=> Putrescine. L-Ornithine <=> Putrescine + CO2 (R00670, EC 4.1.1.17). Catalysed by ornithine decarboxylase: MNEG_10712, MNEG_11115, MNEG_12467, MNEG_13459, MNEG_8829.
  Starch <=> D-Glucose 1-phosphate. Starch + Orthophosphate <=> Amylose + D-Glucose 1-phosphate (R02111, EC 2.4.1.1). Catalysed by 4-alpha-glucanotransferase: MNEG_11917.
  D-Glucose 1-phosphate <=> D-Glucose 6-phosphate (R08639, EC 5.4.2.2). Catalysed by phosphoglucomutase: MNEG_3276.
  2-Methyl-6-solanyl-1,4-benzoquinol <=> Plastoquinol-9. S-Adenosyl-L-methionine + 2-Methyl-6-solanyl-1,4-benzoquinol <=> S-Adenosyl-L-homocysteine + Plastoquinol-9 (R10709, EC 2.1.1.295). Catalysed by MPBQ/MSBQ methyltransferase: MNEG_2018.
  Hexadecanoic acid <=> Palmitoyl-CoA. ATP + Hexadecanoic acid + CoA <=> AMP + Palmitoyl-CoA + Diphosphate (R01280, EC 6.2.1.3). Catalysed by long-chain-fatty-acid---CoA ligase: MNEG_10355, MNEG_14715, MNEG_3238, MNEG_4636, MNEG_6291, MNEG_8026.
  Ubiquinone + NADH + H+ => Ubiquinol + NAD+. Ubiquinone + NADH + H+ + 4 H+ <=> Ubiquinol + NAD+ + 4 H+ (R11945, EC 7.1.1.2). Catalysed by NADH dehydrogenase (ubiquinone) Fe-S protein 1: MNEG_2352; NADH dehydrogenase (ubiquinone) Fe-S protein 2: MNEG_9543; NADH dehydrogenase (ubiquinone) Fe-S protein 3: MNEG_4630; NADH dehydrogenase (ubiquinone) Fe-S protein 7: MNEG_8848; NADH dehydrogenase (ubiquinone) Fe-S protein 8: MNEG_4439; NADH dehydrogenase (ubiquinone) flavoprotein 1: MNEG_8765; NADH dehydrogenase (ubiquinone) flavoprotein 2: MNEG_10456.
  Ubiquinone + Succinate <=> Ubiquinol + Fumarate (R13223, EC 1.3.5.1). Catalysed by succinate dehydrogenase (ubiquinone) flavoprotein subunit: MNEG_15042; succinate dehydrogenase (ubiquinone) iron-sulfur subunit: MNEG_7619.
  D-Ribose 5-phosphate <=> 5-Phospho-alpha-D-ribose 1-diphosphate. ATP + D-Ribose 5-phosphate <=> AMP + 5-Phospho-alpha-D-ribose 1-diphosphate (R01049, EC 2.7.6.1). Catalysed by ribose-phosphate pyrophosphokinase: MNEG_0582, MNEG_8490.
  (Glc)3 (GlcNAc)2 (Man)9 (PP-Dol)1 + Protein asparagine <=> Dolichyl diphosphate + (Glc)3 (GlcNAc)2 (Man)9 (Asn)1. Protein asparagine + G00008 <=> Dolichyl diphosphate + G00009 (R05976, EC 2.4.99.18). Catalysed by dolichyl-diphosphooligosaccharide---protein glycosyltransferase: MNEG_12274; dolichyl-diphosphooligosaccharide---protein glycosyltransferase subunit 1 (ribophorin I): MNEG_6443; dolichyl-diphosphooligosaccharide---protein glycosyltransferase subunit 2 (ribophorin II): MNEG_7532; dolichyl-diphosphooligosaccharide---protein glycosyltransferase subunit DDOST/WBP1: MNEG_0116, MNEG_8760.
  ADP + Orthophosphate <=> ATP + H2O. ATP + H2O <=> ADP + Orthophosphate (R00086, EC 3.6.1.5). Catalysed by apyrase: MNEG_9783.
  Plastoquinol + Oxidized plastocyanin => Plastoquinone + Reduced plastocyanin. Plastoquinol + 2 Oxidized plastocyanin + 2 H+ <=> Plastoquinone + 2 Reduced plastocyanin + 4 H+ (R03817, EC 7.1.1.6). Catalysed by cytochrome b6-f complex iron-sulfur subunit: MNEG_2391.
  D-Ribose 5-phosphate + D-Glyceraldehyde 3-phosphate + L-Glutamine <=> Pyridoxal phosphate. D-Ribose 5-phosphate + D-Glyceraldehyde 3-phosphate + L-Glutamine <=> Pyridoxal phosphate + L-Glutamate + 3 H2O + Orthophosphate (R10089, EC 4.3.3.6). Catalysed by pyridoxal 5'-phosphate synthase pdxS subunit: MNEG_14628; pyridoxal 5'-phosphate synthase pdxT subunit: MNEG_5303.
  Malonyl-[acyl-carrier protein] + Hexadecanoyl-[acp] <=> 3-Oxostearoyl-[acp]. Hexadecanoyl-[acp] + Malonyl-[acyl-carrier protein] <=> 3-Oxostearoyl-[acp] + Acyl-carrier protein + CO2 (R07762, EC 2.3.1.179). Catalysed by 3-oxoacyl-[acyl-carrier-protein] synthase II: MNEG_12079, MNEG_4830, MNEG_5138.
  3-Oxostearoyl-[acp] <=> (3R)-3-Hydroxyoctadecanoyl-[acyl-carrier protein]. 3-Oxostearoyl-[acp] + NADPH + H+ <=> (3R)-3-Hydroxyoctadecanoyl-[acyl-carrier protein] + NADP+ (R07763, EC 1.1.1.100). Catalysed by 3-oxoacyl-[acyl-carrier protein] reductase: MNEG_13209, MNEG_14338.
  (3R)-3-Hydroxyoctadecanoyl-[acyl-carrier protein] <=> (2E)-Octadecenoyl-[acp]. (3R)-3-Hydroxyoctadecanoyl-[acyl-carrier protein] <=> (2E)-Octadecenoyl-[acp] + H2O (R07764, EC 2.3.1.-, 4.2.1.-). Catalysed by 3-hydroxyacyl-[acyl-carrier-protein] dehydratase: MNEG_2847.
  Octadecanoyl-[acyl-carrier protein] <=> Octadecanoic acid. Octadecanoyl-[acyl-carrier protein] + H2O <=> Acyl-carrier protein + Octadecanoic acid (R08163, EC 3.1.2.14). Catalysed by fatty acyl-ACP thioesterase A: MNEG_6581, MNEG_9607.
  Hexadecanoic acid <=> Palmitoyl-CoA. Palmitoyl-CoA + H2O <=> CoA + Hexadecanoic acid (R01274, EC 3.1.2.22). Catalysed by palmitoyl-protein thioesterase: MNEG_5752.
  Palmitoyl-CoA + Retinol <=> CoA + Retinyl palmitate (R02367, EC 2.3.1.76). Catalysed by diacylglycerol O-acyltransferase 1: MNEG_1183.
  Retinol <=> Retinal. Retinol + NAD+ <=> Retinal + NADH + H+ (R02124, EC 1.1.1.1). Catalysed by S-(hydroxymethyl)glutathione dehydrogenase / alcohol dehydrogenase: MNEG_0974.
  Links beta-Carotene and Zeaxanthin. beta-Carotene + 4 Reduced ferredoxin + 2 H+ + 2 Oxygen <=> Zeaxanthin + 4 Oxidized ferredoxin + 2 H2O (R09747, EC 1.14.15.24). Catalysed by beta-carotene 3-hydroxylase: MNEG_1351.
  Zeaxanthin <=> Adonixanthin. Zeaxanthin + 2 Reduced acceptor + 2 Oxygen <=> Adonixanthin + 2 Acceptor + 3 H2O (R07571, EC 1.14.99.64). Catalysed by beta-carotene/zeaxanthin 4-ketolase: MNEG_0808.
  Adonixanthin <=> Astaxanthin. Adonixanthin + 2 Reduced acceptor + 2 Oxygen <=> Astaxanthin + 2 Acceptor + 3 H2O (R07573, EC 1.14.99.64). Catalysed by beta-carotene/zeaxanthin 4-ketolase: MNEG_0808.
  Links Retinol and Retinyl ester. Acyl-CoA + Retinol <=> CoA + Retinyl ester (R02366, EC 2.3.1.76). Catalysed by diacylglycerol O-acyltransferase 1: MNEG_1183.
  11-cis-Retinol <=> 11-cis-Retinyl palmitate. Palmitoyl-CoA + 11-cis-Retinol <=> CoA + 11-cis-Retinyl palmitate (R08381, EC 2.3.1.76). Catalysed by diacylglycerol O-acyltransferase 1: MNEG_1183.
  Retinol <=> Retinal. Retinol + NADP+ <=> Retinal + NADPH + H+ (R08379, EC 1.1.1.300, 1.1.1.-). Catalysed by dehydrogenase/reductase SDR family member 4: MNEG_8546.
  CoA <=> Acyl-carrier protein. CoA + Apo-[acyl-carrier protein] <=> Adenosine 3',5'-bisphosphate + Acyl-carrier protein (R01625, EC 2.7.8.-). Catalysed by 4'-phosphopantetheinyl transferase: MNEG_10151.
  Hexadecanoyl-[acp] <=> Hexadecenoyl-[acyl-carrier protein]. Hexadecanoyl-[acp] + 2 Reduced ferredoxin + Oxygen + 2 H+ <=> Hexadecenoyl-[acyl-carrier protein] + 2 Oxidized ferredoxin + 2 H2O (R08161, EC 1.14.19.2). Catalysed by acyl-[acyl-carrier protein] desaturase: MNEG_7490, MNEG_9313.
  Hexadecenoyl-[acyl-carrier protein] <=> (9Z)-Hexadecenoic acid. Hexadecenoyl-[acyl-carrier protein] + H2O <=> Acyl-carrier protein + (9Z)-Hexadecenoic acid (R08162, EC 3.1.2.14). Catalysed by fatty acyl-ACP thioesterase A: MNEG_6581, MNEG_9607.
  Malonyl-CoA <=> Very-long-chain 3-oxoacyl-CoA. Very-long-chain acyl-CoA + Malonyl-CoA <=> Very-long-chain 3-oxoacyl-CoA + CO2 + CoA (R10825, EC 2.3.1.199). Catalysed by 3-ketoacyl-CoA synthase: MNEG_0210, MNEG_0978, MNEG_10025, MNEG_10138, MNEG_10761, MNEG_11333, MNEG_11436, MNEG_12583, MNEG_1319, MNEG_14110, MNEG_14135, MNEG_14506, MNEG_3134, MNEG_3349, MNEG_6070, MNEG_6733.
  Episterol <=> 5,7,24(28)-Ergostatrienol. Episterol + 2 Ferrocytochrome b5 + Oxygen + 2 H+ <=> 5,7,24(28)-Ergostatrienol + 2 Ferricytochrome b5 + 2 H2O (R07505). Catalysed by Delta7-sterol 5-desaturase: MNEG_2125, MNEG_3915.
  Carnosine <=> beta-Alanyl-N(pi)-methyl-L-histidine. S-Adenosyl-L-methionine + Carnosine <=> S-Adenosyl-L-homocysteine + beta-Alanyl-N(pi)-methyl-L-histidine (R02144, EC 2.1.1.22). Catalysed by carnosine N-methyltransferase: MNEG_9151.
  Methylmalonate <=> (R)-Methylmalonyl-CoA. Methylmalonate + CoA + ATP <=> (R)-Methylmalonyl-CoA + AMP + Diphosphate (R03383, EC 6.2.1.-). Catalysed by malonyl-CoA/methylmalonyl-CoA synthetase: MNEG_8922.
  Propanoyl-CoA <=> 2-Methylacetoacetyl-CoA. Propanoyl-CoA + Acetyl-CoA <=> CoA + 2-Methylacetoacetyl-CoA (R00927, EC 2.3.1.16). Catalysed by acetyl-CoA acyltransferase 1: MNEG_15234.
  Propanoyl-CoA <=> Enzyme N6-(S-propyldihydrolipoyl)lysine. Propanoyl-CoA + Enzyme N6-(dihydrolipoyl)lysine <=> CoA + Enzyme N6-(S-propyldihydrolipoyl)lysine (R10998, EC 2.3.1.168). Catalysed by 2-oxoisovalerate dehydrogenase E2 component (dihydrolipoyl transacylase): MNEG_14945.
  2-Oxoglutaramate <=> 2-Oxoglutarate. 2-Oxoglutaramate + H2O <=> 2-Oxoglutarate + Ammonia (R00269, EC 3.5.1.3). Catalysed by omega-amidase: MNEG_4725.
  L-Glutamate <=> (S)-1-Pyrroline-5-carboxylate. (S)-1-Pyrroline-5-carboxylate + NAD+ + 2 H2O <=> L-Glutamate + NADH + H+ (R00707, EC 1.2.1.88). Catalysed by 1-pyrroline-5-carboxylate dehydrogenase: MNEG_10098.
  2-Oxoglutarate <=> L-Glutamate. L-Glutamate + NAD+ + H2O <=> 2-Oxoglutarate + Ammonia + NADH + H+ (R00243, EC 1.4.1.3). Catalysed by glutamate dehydrogenase (NAD(P)+): MNEG_6804, MNEG_9026.
  Glyoxylate <=> Glycolate. Glycolate + NADP+ <=> Glyoxylate + NADPH + H+ (R00465, EC 1.1.1.79). Catalysed by glyoxylate/succinic semialdehyde reductase: MNEG_7574, MNEG_9191.
  (4R)-4-Hydroxy-2-oxoglutarate <=> L-erythro-4-Hydroxyglutamate. L-erythro-4-Hydroxyglutamate + 2-Oxoglutarate <=> (4R)-4-Hydroxy-2-oxoglutarate + L-Glutamate (R05052, EC 2.6.1.1). Catalysed by aspartate aminotransferase, chloroplastic: MNEG_2050; aspartate aminotransferase, cytoplasmic: MNEG_3068; aspartate aminotransferase, mitochondrial: MNEG_13466.
  L-erythro-4-Hydroxyglutamate <=> L-1-Pyrroline-3-hydroxy-5-carboxylate. L-1-Pyrroline-3-hydroxy-5-carboxylate + NAD+ + 2 H2O <=> L-erythro-4-Hydroxyglutamate + NADH + H+ (R04444, EC 1.2.1.88). Catalysed by 1-pyrroline-5-carboxylate dehydrogenase: MNEG_10098.
  L-erythro-4-Hydroxyglutamate <=> L-1-Pyrroline-3-hydroxy-5-carboxylate. L-1-Pyrroline-3-hydroxy-5-carboxylate + NADP+ + 2 H2O <=> L-erythro-4-Hydroxyglutamate + NADPH + H+ (R04445, EC 1.2.1.88). Catalysed by 1-pyrroline-5-carboxylate dehydrogenase: MNEG_10098.
  L-erythro-4-Hydroxyglutamate <=> L-4-Hydroxyglutamate semialdehyde. L-erythro-4-Hydroxyglutamate + NADH + H+ <=> L-4-Hydroxyglutamate semialdehyde + NAD+ + H2O (R05051, EC 1.2.1.88). Catalysed by 1-pyrroline-5-carboxylate dehydrogenase: MNEG_10098.
  L-Serine + Glyoxylate <=> Glycine + Hydroxypyruvate. L-Serine + Pyruvate <=> Hydroxypyruvate + L-Alanine (R00585, EC 2.6.1.51). Catalysed by alanine-glyoxylate transaminase / serine-glyoxylate transaminase / serine-pyruvate transaminase: MNEG_4201, MNEG_5365, MNEG_8136.
  Pyridoxine <=> Pyridoxine phosphate. ATP + Pyridoxine <=> ADP + Pyridoxine phosphate (R01909, EC 2.7.1.35). Catalysed by pyridoxine kinase: MNEG_9483.
  Pyridoxine <=> Pyridoxine phosphate. Pyridoxine + Orthophosphate <=> Pyridoxine phosphate + H2O (R01911, EC 3.1.3.74). Catalysed by pyridoxal phosphate phosphatase PHOSPHO2: MNEG_10651.
  Glycine <=> L-2-Amino-3-oxobutanoic acid. Acetyl-CoA + Glycine <=> CoA + L-2-Amino-3-oxobutanoic acid (R00371, EC 2.3.1.29). Catalysed by glycine C-acetyltransferase: MNEG_12891.
  D-Aspartate <=> Oxaloacetate. D-Aspartate + H2O + Oxygen <=> Oxaloacetate + Ammonia + Hydrogen peroxide (R00359, EC 1.4.3.1). Catalysed by D-aspartate oxidase: MNEG_1591.
  Acetate <=> Acetyl adenylate. ATP + Acetate <=> Diphosphate + Acetyl adenylate (R00316, EC 6.2.1.1). Catalysed by acetyl-CoA synthetase: MNEG_1378, MNEG_6356.
  Acetyl adenylate <=> Acetyl-CoA. Acetyl adenylate + CoA <=> AMP + Acetyl-CoA (R00236, EC 6.2.1.1). Catalysed by acetyl-CoA synthetase: MNEG_1378, MNEG_6356.
  Acetaldehyde <=> Acetate. Acetaldehyde + NAD+ + H2O <=> Acetate + NADH + H+ (R00710, EC 1.2.1.3). Catalysed by aldehyde dehydrogenase (NAD+): MNEG_0459, MNEG_0954, MNEG_0955, MNEG_2203.
  Pyruvate <=> Acetyl-CoA. Pyruvate + CoA + NAD+ <=> Acetyl-CoA + CO2 + NADH + H+ (R00209, EC 1.2.1.104). Catalysed by pyruvate dehydrogenase E1 component subunit alpha: MNEG_10719, MNEG_8717; pyruvate dehydrogenase E1 component subunit beta: MNEG_4864, MNEG_6833; pyruvate dehydrogenase E2 component (dihydrolipoyllysine-residue acetyltransferase): MNEG_14781.
  Pyruvate <=> L-Cysteine. L-Cysteine + H2O <=> Hydrogen sulfide + Pyruvate + Ammonia (R00782, EC 4.4.1.13). Catalysed by cysteine-S-conjugate beta-lyase: MNEG_13040.
  L-Cystine <=> Thiocysteine. L-Cystine + H2O <=> Pyruvate + Ammonia + Thiocysteine (R02408, EC 4.4.1.13). Catalysed by cysteine-S-conjugate beta-lyase: MNEG_13040.
  L-Cysteate <=> 3-Sulfopyruvate. L-Cysteate + 2-Oxoglutarate <=> 3-Sulfopyruvate + L-Glutamate (R02433, EC 2.6.1.1). Catalysed by aspartate aminotransferase, chloroplastic: MNEG_2050; aspartate aminotransferase, cytoplasmic: MNEG_3068; aspartate aminotransferase, mitochondrial: MNEG_13466.
  Pyruvate <=> Mercaptopyruvate. Mercaptopyruvate + Thioredoxin <=> Hydrogen sulfide + Pyruvate + Thioredoxin disulfide (R03105, EC 2.8.1.2). Catalysed by thiosulfate/3-mercaptopyruvate sulfurtransferase: MNEG_11343.
  D-Cysteine <=> Pyruvate. D-Cysteine + H2O <=> Hydrogen sulfide + Ammonia + Pyruvate (R01874, EC 4.4.1.15). Catalysed by D-cysteine desulfhydrase: MNEG_12301.
  3-Sulfinylpyruvate <=> 3-Sulfino-L-alanine. 3-Sulfino-L-alanine + 2-Oxoglutarate <=> 3-Sulfinylpyruvate + L-Glutamate (R02619, EC 2.6.1.1). Catalysed by aspartate aminotransferase, chloroplastic: MNEG_2050; aspartate aminotransferase, cytoplasmic: MNEG_3068; aspartate aminotransferase, mitochondrial: MNEG_13466.
  3-Sulfino-L-alanine <=> L-Cysteine. L-Cysteine + Oxygen <=> 3-Sulfino-L-alanine (R00893, EC 1.13.11.20). Catalysed by cysteine dioxygenase: MNEG_8258.
  L-Cysteine + [Enzyme]-cysteine <=> [Enzyme]-S-sulfanylcysteine. [Enzyme]-cysteine + L-Cysteine <=> [Enzyme]-S-sulfanylcysteine + L-Alanine (R07460, EC 2.8.1.7). Catalysed by cysteine desulfurase: MNEG_10959, MNEG_8116.
  3-Sulfino-L-alanine <=> Hypotaurine. 3-Sulfino-L-alanine <=> Hypotaurine + CO2 (R02466, EC 4.1.1.15). Catalysed by glutamate decarboxylase: MNEG_0626, MNEG_6200.
  Taurine <=> L-Cysteate. L-Cysteate <=> Taurine + CO2 (R01682, EC 4.1.1.15). Catalysed by glutamate decarboxylase: MNEG_0626, MNEG_6200.
  Mercaptopyruvate <=> L-Cysteine. L-Cysteine + 2-Oxoglutarate <=> Mercaptopyruvate + Glutamate (R00896, EC 2.6.1.1). Catalysed by aspartate aminotransferase, chloroplastic: MNEG_2050; aspartate aminotransferase, cytoplasmic: MNEG_3068; aspartate aminotransferase, mitochondrial: MNEG_13466.
  Phosphoenolpyruvate <=> Pyruvate. Nucleoside triphosphate + Pyruvate <=> NDP + Phosphoenolpyruvate (R02320, EC 2.7.1.40). Catalysed by pyruvate kinase: MNEG_10595, MNEG_12714, MNEG_1868, MNEG_5248, MNEG_5249, MNEG_6044, MNEG_6861.
  Oxaloacetate <=> L-Aspartate. L-Aspartate + H2O + Oxygen <=> Oxaloacetate + Ammonia + Hydrogen peroxide (R00357, EC 1.4.3.16). Catalysed by L-aspartate oxidase: MNEG_3104, MNEG_3658.
  Glyoxylate <=> Glycolate. Glycolate + NAD+ <=> Glyoxylate + NADH + H+ (R00717, EC 1.1.1.29). Catalysed by glycerate dehydrogenase: MNEG_10709.
  trans,trans-Farnesyl diphosphate <=> Squalene. 2 trans,trans-Farnesyl diphosphate + NADPH + H+ <=> Squalene + 2 Diphosphate + NADP+ (R06223, EC 2.5.1.21). Catalysed by farnesyl-diphosphate farnesyltransferase: MNEG_3837.
  Zymosterol <=> 5alpha-Cholesta-7,24-dien-3beta-ol (R04804, EC 5.3.3.5). Catalysed by cholestenol Delta-isomerase: MNEG_8628.
  Succinate semialdehyde <=> 2,4-Dihydroxyhept-2-enedioate. Succinate semialdehyde + Pyruvate <=> 2,4-Dihydroxyhept-2-enedioate (R01647, EC 4.1.2.52). Catalysed by 4-hydroxy-2-oxoheptanedioate aldolase: MNEG_1925.
  2-Methylpropanoyl-CoA <=> 2-Methylprop-2-enoyl-CoA. 2-Methylpropanoyl-CoA + Acceptor <=> 2-Methylprop-2-enoyl-CoA + Reduced acceptor (R02661, EC 1.3.8.7, 1.3.99.-). Catalysed by acyl-CoA dehydrogenase: MNEG_3217; isobutyryl-CoA dehydrogenase: MNEG_4445.
  (S)-3-Hydroxyisobutyryl-CoA <=> (S)-3-Hydroxyisobutyrate. (S)-3-Hydroxyisobutyryl-CoA + H2O <=> CoA + (S)-3-Hydroxyisobutyrate (R05064, EC 3.1.2.4). Catalysed by 3-hydroxyisobutyryl-CoA hydrolase: MNEG_7912.
  (S)-3-Hydroxyisobutyrate <=> (S)-Methylmalonate semialdehyde. (S)-3-Hydroxyisobutyrate + NAD+ <=> (S)-Methylmalonate semialdehyde + NADH + H+ (R05066, EC 1.1.1.31). Catalysed by 3-hydroxyisobutyrate/3-hydroxypropionate dehydrogenase: MNEG_6697.
  (S)-Methylmalonate semialdehyde <=> Propanoyl-CoA. (S)-Methylmalonate semialdehyde + CoA + NAD+ <=> Propanoyl-CoA + CO2 + NADH + H+ (R00935, EC 1.2.1.27). Catalysed by malonate-semialdehyde dehydrogenase (acetylating) / methylmalonate-semialdehyde dehydrogenase: MNEG_2706.
  (S)-Methylmalonate semialdehyde <=> Methylmalonate. (S)-Methylmalonate semialdehyde + NAD+ + H2O <=> Methylmalonate + NADH + H+ (R03869, EC 1.2.1.3). Catalysed by aldehyde dehydrogenase (NAD+): MNEG_0459, MNEG_0954, MNEG_0955, MNEG_2203.
  2-Methylpropanoyl-CoA <=> [Dihydrolipoyllysine-residue (2-methylpropanoyl)transferase] S-(2-methylpropanoyl)dihydrolipoyllysine. 2-Methylpropanoyl-CoA + Enzyme N6-(dihydrolipoyl)lysine <=> CoA + [Dihydrolipoyllysine-residue (2-methylpropanoyl)transferase] S-(2-methylpropanoyl)dihydrolipoyllysine (R02662, EC 2.3.1.168). Catalysed by 2-oxoisovalerate dehydrogenase E2 component (dihydrolipoyl transacylase): MNEG_14945.
  (9Z,12Z,15Z)-Octadecatrienoic acid <=> Phosphatidylcholine. Phosphatidylcholine + H2O <=> 1-Acyl-sn-glycero-3-phosphocholine + (9Z,12Z,15Z)-Octadecatrienoic acid (R07859, EC 3.1.1.4). Catalysed by TAG lipase / steryl ester hydrolase / phospholipase A2 / LPA acyltransferase: MNEG_15802.
  Phosphatidylcholine <=> Phosphatidate. Phosphatidylcholine + H2O <=> Phosphatidate + Choline (R01310, EC 3.1.4.4). Catalysed by phospholipase D1/2: MNEG_3611.
  Phenylpyruvate <=> 2-Hydroxyphenylacetate. Phenylpyruvate + Oxygen <=> 2-Hydroxyphenylacetate + CO2 (R01372, EC 1.13.11.27). Catalysed by 4-hydroxyphenylpyruvate dioxygenase: MNEG_3506, MNEG_6327.
  Phenylpyruvate <=> 2-Hydroxy-3-phenylpropenoate (R01378, EC 5.3.2.1). Catalysed by phenylpyruvate tautomerase: MNEG_7054.
  2-Phenylacetamide <=> Phenylacetic acid. 2-Phenylacetamide + H2O <=> Phenylacetic acid + Ammonia (R02540, EC 3.5.1.4). Catalysed by amidase: MNEG_7762.
  L-Phenylalanine <=> Phenethylamine. L-Phenylalanine <=> Phenethylamine + CO2 (R00699, EC 4.1.1.28). Catalysed by aromatic-L-amino-acid/L-tryptophan decarboxylase: MNEG_7681, MNEG_7682.
  3-(4-Hydroxyphenyl)pyruvate <=> 2-Hydroxy-3-(4-hydroxyphenyl)propenoate (R03342, EC 5.3.2.1). Catalysed by phenylpyruvate tautomerase: MNEG_7054.
  Mandelonitrile <=> Prunasin. Prunasin + H2O <=> Mandelonitrile + D-Glucose (R02558, EC 3.2.1.21). Catalysed by beta-glucosidase: MNEG_5622.
  Prunasin <=> Amygdalin. Prunasin + D-Glucose <=> Amygdalin + H2O (R02985, EC 3.2.1.21). Catalysed by beta-glucosidase: MNEG_5622.
  4-Coumaryl alcohol <=> p-Hydroxyphenyl lignin (R04007, EC 1.11.1.7). Catalysed by peroxiredoxin 6: MNEG_3882.
  Coniferyl alcohol <=> Guaiacyl lignin (R02596, EC 1.11.1.7). Catalysed by peroxiredoxin 6: MNEG_3882.
  Sinapyl alcohol <=> Syringyl lignin (R03919, EC 1.11.1.7). Catalysed by peroxiredoxin 6: MNEG_3882.
  2,3-Bisphospho-D-glycerate <=> 2-Phospho-D-glycerate. 2,3-Bisphospho-D-glycerate + H2O <=> 2-Phospho-D-glycerate + Orthophosphate (R09532, EC 3.1.3.80). Catalysed by multiple inositol-polyphosphate phosphatase / 2,3-bisphosphoglycerate 3-phosphatase: MNEG_3694.
  D-Ribulose 5-phosphate <=> D-Ribulose. ATP + D-Ribulose <=> ADP + D-Ribulose 5-phosphate (R01526, EC 2.7.1.47). Catalysed by D-ribulokinase: MNEG_3156.
  GMP <=> GDP. GDP + H2O <=> GMP + Orthophosphate (R00328, EC 3.6.1.5). Catalysed by apyrase: MNEG_9783.
  GDP <=> GTP. GTP + H2O <=> GDP + Orthophosphate (R00335, EC 3.6.1.5). Catalysed by apyrase: MNEG_9783.
  GTP <=> Guanosine 3'-diphosphate 5'-triphosphate. ATP + GTP <=> AMP + Guanosine 3'-diphosphate 5'-triphosphate (R00429, EC 2.7.6.5). Catalysed by GTP pyrophosphokinase: MNEG_11377, MNEG_2994, MNEG_6824, MNEG_7891.
  GDP <=> GTP. GTP + Pyruvate <=> GDP + Phosphoenolpyruvate (R00430, EC 2.7.1.40). Catalysed by pyruvate kinase: MNEG_10595, MNEG_12714, MNEG_1868, MNEG_5248, MNEG_5249, MNEG_6044, MNEG_6861.
  GTP <=> 3',5'-Cyclic GMP. GTP <=> 3',5'-Cyclic GMP + Diphosphate (R00434, EC 4.6.1.2). Catalysed by guanylate cyclase soluble subunit beta: MNEG_11195.
  Xanthosine 5'-phosphate <=> Xanthosine. Xanthosine 5'-phosphate + H2O <=> Xanthosine + Orthophosphate (R02719, EC 3.1.3.5). Catalysed by 5'-nucleotidase: MNEG_3918; 5'/3'-nucleotidase: MNEG_0554.
  dGTP <=> dGMP. dGTP + H2O <=> dGMP + Diphosphate (R01855, EC 3.6.1.-). Catalysed by XTP/dITP diphosphohydrolase: MNEG_9318.
  Deoxyguanosine <=> dGMP. dGMP + H2O <=> Deoxyguanosine + Orthophosphate (R01968, EC 3.1.3.5, 3.1.3.89). Catalysed by 5'-nucleotidase: MNEG_3918; 5'/3'-nucleotidase: MNEG_0554; 5'-deoxynucleotidase: MNEG_5313.
  Dihydrofolate <=> Folate. Dihydrofolate + NAD+ <=> Folate + NADH + H+ (R02235, EC 1.5.1.3). Catalysed by dihydrofolate reductase / thymidylate synthase: MNEG_15931.
  Folate <=> Tetrahydrofolate. Tetrahydrofolate + 2 NAD+ <=> Folate + 2 NADH + 2 H+ (R00937, EC 1.5.1.3). Catalysed by dihydrofolate reductase / thymidylate synthase: MNEG_15931.
  Folate <=> Tetrahydrofolate. Tetrahydrofolate + 2 NADP+ <=> Folate + 2 NADPH + 2 H+ (R00940, EC 1.5.1.3). Catalysed by dihydrofolate reductase / thymidylate synthase: MNEG_15931.
  Dihydrofolate <=> Folate. Dihydrofolate + NADP+ <=> Folate + NADPH + H+ (R02236, EC 1.5.1.3). Catalysed by dihydrofolate reductase / thymidylate synthase: MNEG_15931.
  Thiosulfate <=> Sulfite. Thiosulfate + Cyanide ion <=> Sulfite + Thiocyanate (R01931, EC 2.8.1.1). Catalysed by thiosulfate/3-mercaptopyruvate sulfurtransferase: MNEG_11343.
  ADP <=> AMP. ADP + H2O <=> AMP + Orthophosphate (R00122, EC 3.6.1.5). Catalysed by apyrase: MNEG_9783.
  AMP <=> Adenosine. ATP + Adenosine <=> ADP + AMP (R00185, EC 2.7.1.20). Catalysed by adenosine kinase: MNEG_14484.
  AMP <=> Adenine. AMP + Diphosphate <=> Adenine + 5-Phospho-alpha-D-ribose 1-diphosphate (R00190, EC 2.4.2.7). Catalysed by adenine phosphoribosyltransferase: MNEG_7809.
  3',5'-Cyclic AMP <=> AMP. 3',5'-Cyclic AMP + H2O <=> AMP (R00191, EC 3.1.4.53). Catalysed by cAMP-specific phosphodiesterase 4: MNEG_13853.
  dATP <=> dADP. dATP + Pyruvate <=> dADP + Phosphoenolpyruvate (R01138, EC 2.7.1.40). Catalysed by pyruvate kinase: MNEG_10595, MNEG_12714, MNEG_1868, MNEG_5248, MNEG_5249, MNEG_6044, MNEG_6861.
  dADP <=> dAMP. ATP + dAMP <=> ADP + dADP (R01547, EC 2.7.4.3). Catalysed by adenylate kinase: MNEG_1092, MNEG_14197, MNEG_4275; adenylate kinase: MNEG_7308.
  dAMP <=> Deoxyadenosine. dAMP + H2O <=> Deoxyadenosine + Orthophosphate (R02088, EC 3.1.3.5, 3.1.3.89). Catalysed by 5'-nucleotidase: MNEG_3918; 5'/3'-nucleotidase: MNEG_0554; 5'-deoxynucleotidase: MNEG_5313.
  Sulfite <=> Sulfate. Sulfite + Oxygen + H2O <=> Sulfate + Hydrogen peroxide (R00533, EC 1.8.3.1). Catalysed by sulfite oxidase: MNEG_5285, MNEG_8990.
  Hydrogen sulfide <=> S-Sulfanylglutathione. Hydrogen sulfide + Glutathione + Quinone <=> S-Sulfanylglutathione + Hydroquinone (R11929, EC 1.8.5.8). Catalysed by eukaryotic sulfide quinone oxidoreductase: MNEG_8172.
  S-Sulfanylglutathione <=> Sulfite. S-Sulfanylglutathione + Oxygen + H2O <=> Glutathione + Sulfite (R08678, EC 1.13.11.18). Catalysed by sulfur dioxygenase: MNEG_3639.
  Phytyl diphosphate <=> Geranylgeranyl diphosphate. Geranylgeranyl diphosphate + 3 H+ + 3 NADPH <=> Phytyl diphosphate + 3 NADP+ (R02063, EC 1.3.1.83). Catalysed by geranylgeranyl diphosphate/geranylgeranyl-bacteriochlorophyllide a reductase: MNEG_11486.
  1-(5'-Phosphoribosyl)-5-amino-4-imidazolecarboxamide <=> 5-Amino-4-imidazolecarboxyamide. 1-(5'-Phosphoribosyl)-5-amino-4-imidazolecarboxamide + Diphosphate <=> 5-Amino-4-imidazolecarboxyamide + 5-Phospho-alpha-D-ribose 1-diphosphate (R04378, EC 2.4.2.7). Catalysed by adenine phosphoribosyltransferase: MNEG_7809.
  Dimethylallyl diphosphate <=> tRNA containing 6-isopentenyladenosine. Dimethylallyl diphosphate + tRNA adenine <=> Diphosphate + tRNA containing 6-isopentenyladenosine (R01122, EC 2.5.1.75). Catalysed by tRNA dimethylallyltransferase: MNEG_8619.
  3-Methyl-2-oxobutanoic acid <=> [Dihydrolipoyllysine-residue (2-methylpropanoyl)transferase] S-(2-methylpropanoyl)dihydrolipoyllysine. 3-Methyl-2-oxobutanoic acid + Enzyme N6-(lipoyl)lysine <=> [Dihydrolipoyllysine-residue (2-methylpropanoyl)transferase] S-(2-methylpropanoyl)dihydrolipoyllysine + CO2 (R01701, EC 1.2.4.4). Catalysed by 2-oxoisovalerate dehydrogenase E1 component subunit beta: MNEG_8236.
  2-Oxobutanoate <=> 2-(alpha-Hydroxypropyl)thiamine diphosphate. 2-Oxobutanoate + Thiamin diphosphate <=> 2-(alpha-Hydroxypropyl)thiamine diphosphate + CO2 (R10996, EC 1.2.4.4). Catalysed by 2-oxoisovalerate dehydrogenase E1 component subunit beta: MNEG_8236.
  2-(alpha-Hydroxypropyl)thiamine diphosphate <=> Enzyme N6-(S-propyldihydrolipoyl)lysine. 2-(alpha-Hydroxypropyl)thiamine diphosphate + Enzyme N6-(lipoyl)lysine <=> Enzyme N6-(S-propyldihydrolipoyl)lysine + Thiamin diphosphate (R10997, EC 1.2.4.4). Catalysed by 2-oxoisovalerate dehydrogenase E1 component subunit beta: MNEG_8236.
  (S)-3-Methyl-2-oxopentanoic acid <=> [Dihydrolipoyllysine-residue (2-methylpropanoyl)transferase] S-(2-methylbutanoyl)dihydrolipoyllysine. (S)-3-Methyl-2-oxopentanoic acid + Enzyme N6-(lipoyl)lysine <=> [Dihydrolipoyllysine-residue (2-methylpropanoyl)transferase] S-(2-methylbutanoyl)dihydrolipoyllysine + CO2 (R04225, EC 1.2.4.4). Catalysed by 2-oxoisovalerate dehydrogenase E1 component subunit beta: MNEG_8236.
  (S)-2-Methylbutanoyl-CoA <=> [Dihydrolipoyllysine-residue (2-methylpropanoyl)transferase] S-(2-methylbutanoyl)dihydrolipoyllysine. (S)-2-Methylbutanoyl-CoA + Enzyme N6-(dihydrolipoyl)lysine <=> CoA + [Dihydrolipoyllysine-residue (2-methylpropanoyl)transferase] S-(2-methylbutanoyl)dihydrolipoyllysine (R03174, EC 2.3.1.168). Catalysed by 2-oxoisovalerate dehydrogenase E2 component (dihydrolipoyl transacylase): MNEG_14945.
  alpha-D-Glucose <=> D-Fructose (R00878, EC 5.3.1.5). Catalysed by xylose isomerase: MNEG_3050.
  D-Fructose <=> D-Fructose 6-phosphate. ATP + D-Fructose <=> ADP + D-Fructose 6-phosphate (R00760, EC 2.7.1.4). Catalysed by fructokinase: MNEG_9522.
  D-Fructose 1-phosphate <=> Glycerone phosphate. D-Fructose 1-phosphate <=> Glycerone phosphate + D-Glyceraldehyde (R02568, EC 4.1.2.13). Catalysed by fructose-bisphosphate aldolase, class I: MNEG_1394, MNEG_14924, MNEG_3931, MNEG_4011, MNEG_7354.
  CMP <=> Cytidine. CMP + H2O <=> Cytidine + Orthophosphate (R00511, EC 3.1.3.5). Catalysed by 5'-nucleotidase: MNEG_3918; 5'/3'-nucleotidase: MNEG_0554.
  Cytidine <=> Uridine. Cytidine + H2O <=> Uridine + Ammonia (R01878, EC 3.5.4.5). Catalysed by cytidine deaminase: MNEG_14465.
  Malonate <=> Malonyl-CoA. ATP + Malonate + CoA <=> AMP + Diphosphate + Malonyl-CoA (R12300, EC 6.2.1.76, 6.2.1.-). Catalysed by malonyl-CoA/methylmalonyl-CoA synthetase: MNEG_8922.
  Uracil <=> Pseudouridine 5'-phosphate. Uracil + D-Ribose 5-phosphate <=> Pseudouridine 5'-phosphate + H2O (R01055, EC 4.2.1.70). Catalysed by pseudouridylate synthase: MNEG_7971.
  CMP <=> Cytidine. ATP + Cytidine <=> ADP + CMP (R00513, EC 2.7.1.48). Catalysed by uridine kinase: MNEG_2962, MNEG_8481.
  CMP <=> Cytidine. UTP + Cytidine <=> UDP + CMP (R00516). Catalysed by uridine kinase: MNEG_2962, MNEG_8481.
  CMP <=> Cytidine. GTP + Cytidine <=> GDP + CMP (R00517, EC 2.7.1.48). Catalysed by uridine kinase: MNEG_2962, MNEG_8481.
  CMP <=> Cytidine. dATP + Cytidine <=> dADP + CMP (R01548). Catalysed by uridine kinase: MNEG_2962, MNEG_8481.
  CMP <=> Cytidine. dGTP + Cytidine <=> dGDP + CMP (R02091). Catalysed by uridine kinase: MNEG_2962, MNEG_8481.
  CMP <=> Cytidine. dCTP + Cytidine <=> dCDP + CMP (R02371). Catalysed by uridine kinase: MNEG_2962, MNEG_8481.
  CMP <=> Cytidine. dUTP + Cytidine <=> dUDP + CMP (R02372). Catalysed by uridine kinase: MNEG_2962, MNEG_8481.
  CTP <=> CDP. CTP + H2O <=> CDP + Orthophosphate (R00569, EC 3.6.1.5). Catalysed by apyrase: MNEG_9783.
  CDP <=> CMP. CDP + H2O <=> CMP + Orthophosphate (R00514, EC 3.6.1.5). Catalysed by apyrase: MNEG_9783.
  UTP <=> UDP. UTP + H2O <=> UDP + Orthophosphate (R00159, EC 3.6.1.5). Catalysed by apyrase: MNEG_9783.
  dUDP <=> dUMP. ATP + dUMP <=> ADP + dUDP (R02098, EC 2.7.4.9). Catalysed by dTMP kinase: MNEG_14930.
  Cadaverine <=> 5-Aminopentanal. Cadaverine + H2O + Oxygen <=> 5-Aminopentanal + Ammonia + Hydrogen peroxide (R06740, EC 1.4.3.21). Catalysed by primary-amine oxidase: MNEG_0590, MNEG_2293.
  L-Serine <=> 5,10-Methylenetetrahydromethanopterin. L-Serine + 5,6,7,8-Tetrahydromethanopterin <=> 5,10-Methylenetetrahydromethanopterin + Glycine + H2O (R09099, EC 2.1.2.1). Catalysed by glycine hydroxymethyltransferase: MNEG_11768, MNEG_4547.
  Chitin <=> N-Acetyl-D-glucosamine. Chitin + H2O <=> N-Acetyl-D-glucosamine + Chitin (R01206, EC 3.2.1.14). Catalysed by chitinase: MNEG_5496.
  Chitin <=> Chitobiose. Chitin + H2O <=> Chitobiose + Chitin (R02334, EC 3.2.1.14). Catalysed by chitinase: MNEG_5496.
  Uroporphyrinogen I <=> Coproporphyrinogen I. Uroporphyrinogen I <=> Coproporphyrinogen I + 4 CO2 (R04972, EC 4.1.1.37). Catalysed by uroporphyrinogen decarboxylase: MNEG_3411.
